One subsystem of superset_d_lactate (Tjmoutinho/Lactobacillus), a genome-scale metabolic model of Lactiplantibacillus plantarum WCFS1: 3 reactions and 2 genes.
The model file names no subsystems; reactions are grouped by the subsystem or pathway that their identifiers have in BiGG, VMH, KEGG or MetaCyc, so a group may be only a fragment of its pathway.

1. D-erythrose 4-phosphate:NAD+ oxidoreductase, EC 1.2.1.72
   H2O + D-Erythrose4-phosphate + NAD → 2 H+ + 4-Phosphoerythronate + NADH  (cytosol)
   Genes: 220668.9.peg.666

2. 4-phospho-D-erythronate:NAD+ 2-oxidoreductase, EC 1.1.1.290
   NAD + 4-Phosphoerythronate ⇌ 2-Oxo-3-hydroxy-4-phosphobutanoate + NADH + H+  (cytosol)
   Genes: place_holder

3. Pyridoxal 5-phosphate synthase
   L-Glutamine + D-Ribulose5-phosphate + Glyceraldehyde3-phosphate → L-Glutamate + Phosphate + 3 H2O + Pyridoxal phosphate + H+  (cytosol)
   Genes: place_holder

Genes: 220668.9.peg.666, place_holder

Subsystem: Vitamin B6 metabolism